One subsystem of gapseq_com (YunliEricHsieh/IMIC), a genome-scale metabolic model of an organism or community that the file does not name: 14 reactions and 53 genes.
The model file names no subsystems; reactions are grouped by the subsystem or pathway that their identifiers have in BiGG, VMH, KEGG or MetaCyc, so a group may be only a fragment of its pathway.

1. L-Aspartate:2-oxoglutarate aminotransferase
   L-Aspartate-c0 + 2-Oxoglutarate-c0 => Oxaloacetate-c0 + L-Glutamate-c0  (c 8)
   Genes: HLX50_06800

2. L-Aspartate:2-oxoglutarate aminotransferase
   Oxaloacetate-c0 + L-Glutamate-c0 => L-Aspartate-c0 + 2-Oxoglutarate-c0  (c 8)
   Genes: HLX50_21315

3. L-Phenylalanine:2-oxoglutarate aminotransferase
   2-Oxoglutarate-c0 + L-Phenylalanine-c0 => Phenylpyruvate-c0 + L-Glutamate-c0  (c 8)
   Genes: HLX50_21145

4. L-Phenylalanine:2-oxoglutarate aminotransferase
   Phenylpyruvate-c0 + L-Glutamate-c0 => 2-Oxoglutarate-c0 + L-Phenylalanine-c0  (c 8)
   Genes: HLX50_08465 or HLX50_19205

5. L-tyrosine:2-oxoglutarate aminotransferase
   2-Oxoglutarate-c0 + L-Tyrosine-c0 => p-hydroxyphenylpyruvate-c0 + L-Glutamate-c0  (c 8)
   Genes: HLX50_06715

6. L-tyrosine:2-oxoglutarate aminotransferase
   p-hydroxyphenylpyruvate-c0 + L-Glutamate-c0 => 2-Oxoglutarate-c0 + L-Tyrosine-c0  (c 8)
   Genes: HLX50_10425

7. L-Cysteine:2-oxoglutarate aminotransferase
   2-Oxoglutarate-c0 + L-Cysteine-c0 => Mercaptopyruvate-c0 + L-Glutamate-c0  (c 8)
   Genes: HLX50_06070

8. L-Cysteine:2-oxoglutarate aminotransferase
   Mercaptopyruvate-c0 + L-Glutamate-c0 => 2-Oxoglutarate-c0 + L-Cysteine-c0  (c 8)
   Genes: HLX50_12035

9. L-cysteate:2-oxoglutarate aminotransferase
   2-Oxoglutarate-c0 + L-Cysteate-c0 => 3-Sulfopyruvate-c0 + L-Glutamate-c0  (c 8)
   Genes: (HLX50_01275 and (HLX50_02025 or HLX50_02140 or HLX50_04245 or HLX50_05355 or HLX50_06070 or HLX50_08055 or HLX50_08315 or HLX50_08810 or HLX50_09540 or HLX50_09770 or HLX50_09775 or HLX50_09810 or HLX50_10420 or HLX50_10870 or HLX50_11865 or HLX50_12035 or HLX50_12590 or HLX50_12600 or HLX50_12605 or HLX50_12615 or HLX50_12620 or HLX50_12630 or HLX50_12875 or HLX50_12880 or HLX50_16200 or HLX50_18945 or HLX50_19225 or HLX50_20600 or HLX50_20680 or HLX50_20705 or HLX50_22920 or HLX50_24185 or HLX50_24845) and (HLX50_04175 or HLX50_10145 or HLX50_21100) and HLX50_04790 and HLX50_12595 and HLX50_20985) or HLX50_10275

10. L-cysteate:2-oxoglutarate aminotransferase
   3-Sulfopyruvate-c0 + L-Glutamate-c0 => 2-Oxoglutarate-c0 + L-Cysteate-c0  (c 8)

11. 3-sulfino-L-alanine:2-oxoglutarate aminotransferase
   3-Sulfinoalanine-c0 + 2-Oxoglutarate-c0 => 3-Sulfinopyruvate-c0 + L-Glutamate-c0  (c 8)
   Genes: HLX50_22295

12. 3-sulfino-L-alanine:2-oxoglutarate aminotransferase
   3-Sulfinopyruvate-c0 + L-Glutamate-c0 => 3-Sulfinoalanine-c0 + 2-Oxoglutarate-c0  (c 8)
   Genes: (HLX50_12185 or HLX50_20740) and HLX50_12190

13. L-erythro-4-hydroxyglutamate:2-oxoglutarate aminotransferase
   2-Oxoglutarate-c0 + 4-Hydroxy-L-glutamate-c0 => D-4-Hydroxy-2-oxoglutarate-c0 + L-Glutamate-c0  (c 8)
   Genes: HLX50_21920

14. L-erythro-4-hydroxyglutamate:2-oxoglutarate aminotransferase
   D-4-Hydroxy-2-oxoglutarate-c0 + L-Glutamate-c0 => 2-Oxoglutarate-c0 + 4-Hydroxy-L-glutamate-c0  (c 8)

Genes: HLX50_06800, HLX50_21145, HLX50_06715, HLX50_06070, HLX50_01275, HLX50_02025, HLX50_02140, HLX50_04245, HLX50_05355, HLX50_08055, HLX50_08315, HLX50_08810, HLX50_09540, HLX50_09770, HLX50_09775, HLX50_09810, HLX50_10420, HLX50_10870, HLX50_11865, HLX50_12035, HLX50_12590, HLX50_12600, HLX50_12605, HLX50_12615, HLX50_12620, HLX50_12630, HLX50_12875, HLX50_12880, HLX50_16200, HLX50_18945, HLX50_19225, HLX50_20600, HLX50_20680, HLX50_20705, HLX50_22920, HLX50_24185, HLX50_24845, HLX50_04175, HLX50_10145, HLX50_21100, HLX50_04790, HLX50_12595, HLX50_20985, HLX50_10275, HLX50_22295, HLX50_21920, HLX50_21315, HLX50_08465, HLX50_19205, HLX50_10425, HLX50_12185, HLX50_20740, HLX50_12190

Subsystem: L-aspartate biosynthesis